Product (YiannisVasilas/Project): Glycolysis / Gluconeogenesis
Organism: an organism or community that the file does not name
13 reactions and 43 genes.
The model file names no subsystems; reactions are grouped by the subsystem or pathway that their identifiers have in BiGG, VMH, KEGG or MetaCyc, so a group may be only a fragment of its pathway.

1. glucokinase (HEX1), EC 2.7.1.1, 2.7.1.2
   ATP + D-Glucose <=> ADP + D-Glucose6-phosphate + H  (cytosol)
   Genes: 133_26

2. phosphoglucomutase (PGMTh), EC 5.4.2.2, 5.4.2.5
   D-Glucose1-phosphate <=> D-Glucose6-phosphate  (cytosol)
   Genes: 137_4 or 127_33

3. glucose-6-phosphate isomerase (PGI), EC 5.3.1.9
   D-Glucose6-phosphate <=> D-Fructose6-phosphate  (cytosol)
   Genes: 128_13

4. 6-phosphofructokinase (PFK), EC 2.7.1.11
   ATP + D-Fructose6-phosphate => ADP + D-Fructose1,6-bisphosphate + H  (cytosol)
   Genes: 133_59

5. fructose-bisphosphate aldolase (FBA), EC 4.1.2.13
   D-Fructose1,6-bisphosphate <=> Glyceronephosphate + D-Glyceraldehyde3-phosphate  (cytosol)
   Genes: 112_126 or 107_30 or 111_235

6. D-fructose 1,6-bisphosphatase (FBP), EC 3.1.3.11
   D-Fructose1,6-bisphosphate + H2O => D-Fructose6-phosphate + Orthophosphate  (cytosol)
   Genes: 118_26 or 132_24 or 114_56 or 136_7 or 127_117 or 107_32 or 132_22 or 73_43 or 112_122

7. phosphoglyceromutase (PGM), EC 5.4.2.1, 5.4.2.11, 5.4.2.12
   2-Phospho-D-glycerate <=> 3-Phospho-D-glycerate  (cytosol)
   Genes: 127_33 or 9_39 or 110_21

8. phosphoglycerate kinase (PGK), EC 2.7.2.3
   3-Phospho-D-glycerate + ATP <=> 3-Phospho-D-glyceroylphosphate + ADP  (cytosol)
   Genes: 110_107 or 111_234

9. phosphopyruvate hydratase (ENO), EC 4.2.1.11
   2-Phospho-D-glycerate <=> H2O + Phosphoenolpyruvate  (cytosol)
   Genes: 111_227

10. pyruvate kinase (PYK), EC 2.7.1.40
   ADP + H + Phosphoenolpyruvate => ATP + Pyruvate  (cytosol)
   Genes: 129_35 or 103_5 or 110_6

11. dihydrolipoamide dehydrogenase (GCCc), EC 1.8.1.4
   Dihydrolipoylprotein + NAD <=> H + Lipoylprotein + NADH  (cytosol)
   Genes: 115_2 or 114_44 or 115_89 or 73_119 or 68_35 or 130_63 or 68_21 or 66_45 or 127_35 or 111_35 or 70_14 or 42_18 or 127_100 or 105_50 or 126_52

12. glycogen synthase (GLCS1), EC 2.4.1.21
   ADP-glucose => ADP + Glycogen + H  (cytosol)
   Genes: 137_2

13. glycogen phosphorylase (GLCP)
   Glycogen + Orthophosphate => D-Glucose1-phosphate  (cytosol)
   Genes: 90_1 or 59_1

Genes: 137_4, 127_33, 129_35, 103_5, 110_6, 133_26, 128_13, 133_59, 110_107, 111_234, 9_39, 110_21, 111_227, 112_126, 107_30, 111_235, 118_26, 132_24, 114_56, 136_7, 127_117, 107_32, 132_22, 73_43, 112_122, 115_2, 114_44, 115_89, 73_119, 68_35, 130_63, 68_21, 66_45, 127_35, 111_35, 70_14, 42_18, 127_100, 105_50, 126_52, 137_2, 90_1, 59_1